Fructose and mannose metabolism in Comamonas kerstersii
Subsystem of 225992.5 (emmamglass/ProbioticsAndWomensHealth), a genome-scale metabolic model of Comamonas kerstersii. It holds 10 reactions and 11 genes.
The model file names no subsystems; reactions are grouped by the subsystem or pathway that their identifiers have in BiGG, VMH, KEGG or MetaCyc, so a group may be only a fragment of its pathway.
Identifiers like ful:C4N20_04100 are KEGG genes, often of other species, which seem to stand in for this genome's matching genes.

1. Mannose-1-Phosphate Guanylyltransferase, EC 2.7.7.13
   GTP + D-Mannose1-phosphate → GDP-mannose + PPi  (cytosol)
   Genes: ful:C4N20_04100 or nde:NIDE3388

2. Protein-N(pai)-phosphohistidine:sugar N(pai)-phosphotransferase, EC 2.7.1.69
   beta-D-Mannose + Protein N-pros-phosphohistidine ⇌ D-mannose-6-phosphate + Protein histidine  (cytosol)
   Genes: cke:B5M06_04810

3. D-Mannose 6-phosphate 1,6-phosphomutase, EC 5.4.2.8
   D-Mannose1-phosphate ⇌ D-mannose-6-phosphate  (cytosol)
   Genes: cke:B5M06_12490

4. Protein-N(pai)-phosphohistidine:sugar N(pai)-phosphotransferase, EC 2.7.1.69
   D-Fructose + Protein N-pros-phosphohistidine ⇌ D-fructose-1-phosphate + Protein histidine  (cytosol)
   Genes: mlh:MLEA_009080

5. D-Fructose 1-phosphate D-glyceraldehyde-3-phosphate-lyase, EC 4.1.2.13
   D-fructose-1-phosphate ⇌ Glycerone-phosphate + D-Glyceraldehyde  (cytosol)
   Genes: cke:B5M06_06025

6. Protein-N(pai)-phosphohistidine:sugar N(pai)-phosphotransferase, EC 2.7.1.69
   D-Mannitol + Protein N-pros-phosphohistidine ⇌ 1-O-phosphonato-D-mannitol + Protein histidine  (cytosol)
   Genes: dat:HRM2_08670

7. beta-D-Fructan fructohydrolase, EC 3.2.1.80
   Levan + H2O ⇌ D-Fructose  (cytosol)
   Genes: marf:CJ739_2575

8. ATP:D-fructose 6-phosphotransferase, EC 2.7.1.1, 2.7.1.4
   D-Fructose + ATP ⇌ 6-O-phosphonato-beta-D-fructofuranose + ADP + H+  (cytosol)
   Genes: micg:GJV80_01630

9. Diphosphate:Beta-D-Fructose-6-Phosphate 1-Phosphotransferase, EC 2.7.1.90
   PPi + 6-O-phosphonato-beta-D-fructofuranose ⇌ 1,6-di-O-phosphonato-beta-D-fructofuranose + Phosphate + H+  (cytosol)
   Genes: cke:B5M06_02080

10. D-Allose-6-Phosphate Aldose-Ketose-Isomerase, EC 5.3.1.-
   D-Allose 6-phosphate ⇌ Allulose 6-phosphate  (cytosol)
   Genes: pcay:FRD00_24375